Cardiolipin Biosynthesis CL(15:0/15:0/i-16:0/17:0) (SMP0278946)

Organism: Mus musculus
Category: Metabolite Pathway / Metabolic

Summary
Cardiolipin (CL) is an important component of the inner mitochondrial membrane where it constitutes about 20% of the total lipid composition. It is essential for the optimal function of numerous enzymes that are involved in mitochondrial energy metabolism (Wikipedia). Cardiolipin biosynthesis occurs mainly in the mitochondria, but there also exists an alternative synthesis route for CDP-diacylglycerol that takes place in the endoplasmic reticulum. This second route may supplement this pathway. All membrane-localized enzymes are coloured dark green in the image. First, dihydroxyacetone phosphate (or glycerone phosphate) from glycolysis is used by the cytosolic enzyme glycerol-3-phosphate dehydrogenase [NAD(+)] to synthesize sn-glycerol 3-phosphate. Second, the mitochondrial outer membrane enzyme glycerol-3-phosphate acyltransferase esterifies an acyl-group to the sn-1 position of sn-glycerol 3-phosphate to form 1-acyl-sn-glycerol 3-phosphate (lysophosphatidic acid or LPA). Third, the enzyme 1-acyl-sn-glycerol-3-phosphate acyltransferase converts LPA into phosphatidic acid (PA or 1,2-diacyl-sn-glycerol 3-phosphate) by esterifying an acyl-group to the sn-2 position of the glycerol backbone. PA is then transferred to the inner mitochondrial membrane to continue cardiolipin synthesis. Fourth, magnesium-dependent phosphatidate cytidylyltransferase catalyzes the conversion of PA into CDP-diacylglycerol. Fifth, CDP-diacylglycerol--glycerol-3-phosphate 3-phosphatidyltransferase synthesizes phosphatidylglycerophosphate (PGP). Sixth, phosphatidylglycerophosphatase and protein-tyrosine phosphatase dephosphorylates PGP to form phosphatidylglycerol (PG). Last, cardiolipin synthase catalyzes the synthesis of cardiolipin by transferring a phosphatidyl group from a second CDP-diacylglycerol to PG. It requires a divalent metal cation cofactor.

Proteins
Glycerol-3-phosphate dehydrogenase [NAD(+)], cytoplasmic (Gpd1, P13707); Glycerol-3-phosphate dehydrogenase [NAD(+)], cytoplasmic (Gpd1, Q5DTS5); 1-Acyl-sn-glycerol-3-phosphate acyltransferase epsilon (Agpat5, Q9D1E8); 1-acyl-sn-glycerol-3-phosphate acyltransferase epsilon (Agpat5, Q8CGN6); Phosphatidate cytidylyltransferase 2 (Cds2, Q99L43); Phosphatidate cytidylyltransferase 2 (Cds2, Q6NSU1); CDP-diacylglycerol--glycerol-3-phosphate 3-phosphatidyltransferase, mitochondrial (Pgs1, Q8BHF7); CDP-diacylglycerol--glycerol-3-phosphate 3-phosphatidyltransferase, mitochondrial (Pgs1, Q8R4R7); Phosphatidylglycerophosphatase and protein-tyrosine phosphatase 1 (Ptpmt1, Q66GT5); Phosphatidylglycerophosphatase and protein-tyrosine phosphatase 1 (Ptpmt1, Q9D622); Glycerol-3-phosphate acyltransferase; Cardiolipin synthase

Genes in the diagram
Gpam, Crls1

Metabolites
CDP-DG(15:0/15:0); Coenzyme A; Cytidine monophosphate; Cytidine triphosphate; Dihydroxyacetone phosphate; Glycerol 3-phosphate; Hydrogen Ion; LysoPA(15:0/0:0); NAD; NADH; PA(15:0/15:0); Pentadecanoyl-CoA; PG(16:0/16:0); PGP(15:0/15:0); Phosphate; Pyrophosphate; Water

Reactions among these elements
1. Dihydroxyacetone phosphate + NADH => Glycerol 3-phosphate + NAD; enzyme: Glycerol-3-phosphate dehydrogenase [NAD(+)], cytoplasmic (Gpd1)
2. CDP-DG(15:0/15:0) + Glycerol 3-phosphate => PGP(15:0/15:0) + Cytidine monophosphate; enzyme: CDP-diacylglycerol--glycerol-3-phosphate 3-phosphatidyltransferase, mitochondrial
3. Pentadecanoyl-CoA + Glycerol 3-phosphate => Coenzyme A + LysoPA(15:0/0:0); enzyme: Glycerol-3-phosphate acyltransferase (Gpam), glycerol-3-phosphate acyltransferase
4. LysoPA(15:0/0:0) + Pentadecanoyl-CoA => Coenzyme A + PA(15:0/15:0); enzyme: 1-Acyl-sn-glycerol-3-phosphate acyltransferase epsilon

References
PMID 3027100, PMID 3755721, PMID 3015943, PMID 1721057, PMID 16682971, PMID 16141072